agita_genomic (mishakula-group/Dechloromonas_agitata_GSM), a genome-scale metabolic model of an organism or community that the file does not name: subsystems with one or two reactions (part 1 of 2)
The model file names no subsystems; reactions are grouped by the subsystem or pathway that their identifiers have in BiGG, VMH, KEGG or MetaCyc, so a group may be only a fragment of its pathway.

ROS Detoxification
- 2 H2O20 [agitata_c] + 0.01 agitata_CAT_agitata_c upper bound [fraction_reaction] => 2 H2O0 [agitata_c] + O20 [agitata_c]. hydrogen-peroxide:hydrogen-peroxide oxidoreductase (EC 1.11.1.6, 1.11.1.21), encoded by agitata_NZ_KI912532_1_2371331_2373484.

Glycolysis / Gluconeogenesis;Alanine and aspartate metabolism
- H+0 [agitata_c] + Pyruvate0 [agitata_c] + TPP0 [agitata_c] + 0.01 agitata_PDHam1hi_agitata_c lower bound [fraction_reaction] => 2-Hydroxyethyl-ThPP0 [agitata_c] + CO20 [agitata_c]. pyruvate:thiamin diphosphate acetaldehydetransferase (decarboxylating) (EC 1.2.4.1), encoded by agitata_NZ_KI912532_1_1383531_1382638 and (agitata_NZ_KI912532_1_2337669_2335999 or agitata_NZ_KI912532_1_3446286_3444598) and agitata_NZ_KI912532_1_3444569_3444081.

fructan biosynthesis
- 2 Sucrose0 [agitata_c] + 0.01 agitata_rxn00012_agitata_c0_agitata_c upper bound [fraction_reaction] <=> 1F-beta-D-Fructosylsucrose0 [agitata_c] + D-Glucose0 [agitata_c] + 0.01 agitata_rxn00012_agitata_c0_agitata_c lower bound [fraction_reaction]. sucrose:sucrose 1'-beta-D-fructosyltransferase (EC 2.4.1.99), encoded by agitata_NZ_KI912532_1_2220418_2223006.
- 2 Sucrose0 [agitata_c] + 0.01 agitata_rxn15003_agitata_c0_agitata_c upper bound [fraction_reaction] <=> beta-D-Glucose0 [agitata_c] + 1F-beta-D-Fructosylsucrose0 [agitata_c] + 0.01 agitata_rxn15003_agitata_c0_agitata_c lower bound [fraction_reaction]. sucrose:sucrose 1'-beta-D-fructosyltransferase (EC 2.4.1.99), encoded by agitata_NZ_KI912532_1_2220418_2223006.

Cell wall
- Chitobiose0 [agitata_c] + H2O0 [agitata_c] + 0.01 agitata_HXAD_agitata_c upper bound [fraction_reaction] => 2 N-Acetyl-D-glucosamine0 [agitata_c]. chitobiose N-acetylglucosaminohydrolase (EC 3.2.1.52, 3.2.1.29, 3.2.1.30), encoded by agitata_NZ_KI912532_1_2714153_2715148.

Biomass and maintenance functions
- ATP0 [agitata_c] + H2O0 [agitata_c] + 0.01 agitata_ATPM_agitata_c upper bound [fraction_reaction] => ADP0 [agitata_c] + H+0 [agitata_c] + Phosphate0 [agitata_c]. ATP phosphohydrolase (EC 7.1.2.2, 3.6.3.14), encoded by (agitata_NZ_KI912532_1_1004629_1003229 and agitata_NZ_KI912532_1_1007083_1005554) or agitata_NZ_KI912532_1_1418424_1419413 or agitata_NZ_KI912532_1_297616_298392 or agitata_NZ_KI912532_1_2990090_2991106 or agitata_NZ_KI912532_1_694196_692751.

iron reduction and absorption
- 2 fe30 [agitata_c] + NADH0 [agitata_c] + 0.01 agitata_rxn00068_agitata_c0_agitata_c lower bound [fraction_reaction] => 2 Fe2+0 [agitata_c] + H+0 [agitata_c] + NAD0 [agitata_c]. Fe2+:NAD+ oxidoreductase (EC 1.16.1.7), no gene assigned.

Glutamate metabolism;Nitrogen metabolism
- 2 L-Glutamate0 + NAD0 => 2-Oxoglutarate0 + L-Glutamine0 + H+0 + NADH0 in the agitata_c. L-glutamate:NAD+ oxidoreductase (transaminating) (EC 1.4.1.14), encoded by agitata_NZ_KI912532_1_628605_627139 and agitata_NZ_KI912532_1_633227_628635. Closed in the default model.
- ATP0 [agitata_c] + L-Glutamate0 [agitata_c] + NH30 [agitata_c] + 0.01 agitata_GALh_agitata_c upper bound [fraction_reaction] => ADP0 [agitata_c] + L-Glutamine0 [agitata_c] + H+0 [agitata_c] + Phosphate0 [agitata_c]. L-Glutamate:ammonia ligase (ADP-forming) (EC 6.3.1.2), encoded by agitata_NZ_KI912532_1_1304010_1305401.

Ascorbate and aldarate metabolism
- 2 Ascorbate radical0 [agitata_c] + 3 H+0 [agitata_c] + NADH0 [agitata_c] + 0.01 agitata_rxn00071_agitata_c0_agitata_c lower bound [fraction_reaction] => 2 L-Ascorbate0 [agitata_c] + NAD0 [agitata_c]. NADH:monodehydroascorbate oxidoreductase (EC 1.6.5.4), encoded by agitata_NZ_KI912532_1_13142_11118.

NAD/NADH phosphorylation and dephosphorylation
- ATP0 [agitata_c] + NADH0 [agitata_c] + 0.01 agitata_rxn00078_agitata_c0_agitata_c upper bound [fraction_reaction] => ADP0 [agitata_c] + H+0 [agitata_c] + NADPH0 [agitata_c]. ATP:NADH 2'-phosphotransferase (EC 2.7.1.86, 2.7.1.96), encoded by agitata_NZ_KI912532_1_42203_41340.

Cofactor biosynthesis: Riboflavin biosynthesis
- ATP0 [agitata_c] + FMN0 [agitata_c] + 0.01 agitata_AFAT_agitata_c upper bound [fraction_reaction] <=> FAD0 [agitata_c] + PPi0 [agitata_c] + 0.01 agitata_AFAT_agitata_c lower bound [fraction_reaction]. ATP:FMN adenylyltransferase (EC 2.7.7.2), encoded by agitata_NZ_KI912532_1_2066535_2067404.

Central Metabolism
- ATP0 [agitata_c] + Phosphate0 [agitata_c] + Pyruvate0 [agitata_c] + 0.01 agitata_PPDK_agitata_c upper bound [fraction_reaction] => AMP0 [agitata_c] + 2 H+0 [agitata_c] + Phosphoenolpyruvate0 [agitata_c] + PPi0 [agitata_c]. ATP:pyruvate,phosphate phosphotransferase (EC 2.7.9.1), no gene assigned.
- 1,3-Propanediol0 [agitata_c] + NAD0 [agitata_c] + 0.01 agitata__13PPDH_agitata_c upper bound [fraction_reaction] <=> 3-Hydroxypropanal0 [agitata_c] + H+0 [agitata_c] + NADH0 [agitata_c] + 0.01 agitata__13PPDH_agitata_c lower bound [fraction_reaction]. propane-1,3-diol:NAD+ 1-oxidoreductase (EC 1.1.1.202), encoded by agitata_NZ_KI912532_1_1578478_1579611.

acetyl-CoA biosynthesis II (NADP-dependent pyruvate dehydrogenase)
- CoA0 + NADP0 + Pyruvate0 => Acetyl-CoA0 + CO20 + NADPH0 in the agitata_c. pyruvate:NADP+ 2-oxidoreductase (CoA-acetylating) (EC 1.2.1.51), encoded by agitata_NZ_KI912532_1_3534415_3537936. Closed in the default model.

Carbon fixation;Pyruvate metabolism
- L-Malate0 [agitata_c] + NADP0 [agitata_c] + 0.01 agitata_MDHC_nadp_hr_agitata_c upper bound [fraction_reaction] => CO20 [agitata_c] + NADPH0 [agitata_c] + Pyruvate0 [agitata_c]. (S)-Malate:NADP+ oxidoreductase(oxaloacetate-decarboxylating) (EC 1.1.1.40), encoded by agitata_NZ_KI912532_1_1171643_1172845 or agitata_NZ_KI912532_1_247539_246334.

Glutamate metabolism;Nitrogen metabolism;Arginine and proline metabolism
- 2-Oxoglutarate0 [agitata_c] + H+0 [agitata_c] + NADPH0 [agitata_c] + NH30 [agitata_c] + 0.01 agitata_GDH_agitata_c lower bound [fraction_reaction] => L-Glutamate0 [agitata_c] + H2O0 [agitata_c] + NADP0 [agitata_c]. L-glutamate:NAD+ oxidoreductase (deaminating) (EC 1.4.1.3), encoded by agitata_NZ_KI912532_1_2588348_2587158 or agitata_NZ_KI912532_1_364919_366247.
- L-Glutamate0 + H2O0 + NADP0 => 2-Oxoglutarate0 + H+0 + NADPH0 + NH30 in the agitata_c. L-Glutamate:NADP+ oxidoreductase (deaminating) (EC 1.4.1.4), encoded by (agitata_NZ_KI912532_1_628605_627139 and agitata_NZ_KI912532_1_633227_628635) or agitata_NZ_KI912532_1_2588348_2587158. Closed in the default model.

Amino Acid Metabolism
- L-Glutamate5-semialdehyde0 [agitata_c] + H2O0 [agitata_c] + NAD0 [agitata_c] + 0.01 agitata_PUTA3_agitata_c upper bound [fraction_reaction] => L-Glutamate0 [agitata_c] + 2 H+0 [agitata_c] + NADH0 [agitata_c]. L-Glutamate 5-semialdehyde:NAD+ oxidoreductase (EC 1.2.1.88, 1.5.1.12), encoded by agitata_NZ_KI912532_1_2922959_2919417.
- N-Acetylornithine0 [agitata_c] + L-Glutamate0 [agitata_c] + 0.01 agitata_ORNTAC_agitata_c upper bound [fraction_reaction] => N-Acetyl-L-glutamate0 [agitata_c] + Ornithine0 [agitata_c]. N2-Acetyl-L-ornithine:L-glutamate N-acetyltransferase (EC 2.3.1.35), encoded by agitata_NZ_KI912532_1_1700245_1701468.

Glutamate metabolism
- L-Glutamine0 [agitata_c] + H2O0 [agitata_c] + 0.01 agitata_GAM_agitata_c upper bound [fraction_reaction] => L-Glutamate0 [agitata_c] + NH30 [agitata_c]. L-Glutamine amidohydrolase (EC 3.5.1.38, 3.5.1.2), encoded by agitata_NZ_KI912532_1_1779563_1780186.
- 2 ATP0 [agitata_c] + H2CO30 [agitata_c] + NH30 [agitata_c] + 0.01 agitata_CBPSam_agitata_c upper bound [fraction_reaction] => 2 ADP0 [agitata_c] + Carbamoylphosphate0 [agitata_c] + 2 H+0 [agitata_c] + Phosphate0 [agitata_c]. R07641 (EC 6.3.5.5, 2.7.2.9), encoded by agitata_NZ_KI912532_1_33370_30170 and agitata_NZ_KI912532_1_34528_33422.

TCA cycle;CO2 fixation
- Isocitrate0 [agitata_c] + NADP0 [agitata_c] + 0.01 agitata_ICDHhr_agitata_c upper bound [fraction_reaction] => 2-Oxoglutarate0 [agitata_c] + CO20 [agitata_c] + NADPH0 [agitata_c]. Isocitrate:NADP+ oxidoreductase (decarboxylating) (EC 1.1.1.42), encoded by agitata_NZ_KI912532_1_3490346_3489117 or agitata_NZ_KI912532_1_3493968_3491752.
- ATP0 [agitata_c] + CoA0 [agitata_c] + Succinate0 [agitata_c] + 0.01 agitata_SUCLm_agitata_c upper bound [fraction_reaction] <=> ADP0 [agitata_c] + Phosphate0 [agitata_c] + Succinyl-CoA0 [agitata_c] + 0.01 agitata_SUCLm_agitata_c lower bound [fraction_reaction]. Succinate:CoA ligase (ADP-forming) (EC 6.2.1.5), encoded by agitata_NZ_KI912532_1_1792599_1793756 and agitata_NZ_KI912532_1_1793771_1794661.

superoxide radicals degradation
- 2 H+0 [agitata_c] + 2 O2-0 [agitata_c] + 0.01 agitata_rxn00206_agitata_c0_agitata_c upper bound [fraction_reaction] => H2O20 [agitata_c] + O20 [agitata_c]. superoxide:superoxide oxidoreductase (EC 1.15.1.1), encoded by agitata_NZ_KI912532_1_3555648_3556229.

Other Amino Acid Metabolism
- Acetamide0 [agitata_c] + H2O0 [agitata_c] + 0.01 agitata_AMID4_agitata_c upper bound [fraction_reaction] => Acetate0 [agitata_c] + NH30 [agitata_c]. Acetamide amidohydrolase (EC 3.5.1.4), encoded by agitata_NZ_KI912532_1_766202_764763.

Alanine and aspartate metabolism;Glycine, serine and threonine metabolism
- 2-Oxoglutarate0 [agitata_c] + L-Aspartate0 [agitata_c] + 0.01 agitata_ASPATh_agitata_c upper bound [fraction_reaction] <=> L-Glutamate0 [agitata_c] + Oxaloacetate0 [agitata_c] + 0.01 agitata_ASPATh_agitata_c lower bound [fraction_reaction]. L-Aspartate:2-oxoglutarate aminotransferase (EC 2.6.1.1, 2.6.1.57, 2.6.1.27), encoded by agitata_NZ_KI912532_1_2686672_2685488.

Aminosugars metabolism
- UDP-N-acetylglucosamine0 [agitata_c] + 0.01 agitata_UAG4E_agitata_c upper bound [fraction_reaction] <=> UDP-N-acetyl-D-galactosamine0 [agitata_c] + 0.01 agitata_UAG4E_agitata_c lower bound [fraction_reaction]. UDP-N-acetyl-D-glucosamine 4-epimerase (EC 5.1.3.7), encoded by agitata_NZ_KI912532_1_1341163_1342161.
- Acetyl-CoA0 [agitata_c] + D-Glucosamine phosphate0 [agitata_c] + 0.01 agitata_ACGAM6PS_agitata_c upper bound [fraction_reaction] => N-Acetyl-D-glucosamine 6-phosphate0 [agitata_c] + CoA0 [agitata_c] + H+0 [agitata_c]. acetyl-CoA:D-glucosamine-6-phosphate N-acetyltransferase (EC 2.3.1.4), encoded by agitata_NZ_KI912532_1_1570088_1568517 or agitata_NZ_KI912532_1_1957739_1959232 or agitata_NZ_KI912532_1_2322410_2323882 or agitata_NZ_KI912532_1_779562_778081.

Urea cycle/amino group metabolism
- L-Arginine0 [agitata_c] + H2O0 [agitata_c] + 0.01 agitata_ARGN_agitata_c upper bound [fraction_reaction] => Ornithine0 [agitata_c] + Urea0 [agitata_c]. L-Arginine amidinohydrolase (EC 3.5.3.1), no gene assigned.

Cysteine metabolism;Sulfur metabolism
- Acetyl-CoA0 [agitata_c] + L-Serine0 [agitata_c] + 0.01 agitata_SAT_agitata_c upper bound [fraction_reaction] => O-Acetyl-L-serine0 [agitata_c] + CoA0 [agitata_c]. acetyl-CoA:L-serine O-acetyltransferase (EC 2.3.1.30), encoded by agitata_NZ_KI912532_1_2614595_2615272.

Redox Metabolism
- Formaldehyde0 [agitata_c] + H2O0 [agitata_c] + NAD0 [agitata_c] + 0.01 agitata_ALDD1_agitata_c upper bound [fraction_reaction] => Formate0 [agitata_c] + 2 H+0 [agitata_c] + NADH0 [agitata_c]. Formaldehyde:NAD+ oxidoreductase (EC 1.2.1.46), encoded by agitata_NZ_KI912532_1_1972433_1970919.

S-methyl-L-methionine cycle
- S-Adenosyl-L-methionine0 [agitata_c] + L-Methionine0 [agitata_c] + 0.01 agitata_rxn00451_agitata_c0_agitata_c upper bound [fraction_reaction] <=> S-Adenosyl-homocysteine0 [agitata_c] + S-Methyl-L-methionine0 [agitata_c] + 0.01 agitata_rxn00451_agitata_c0_agitata_c lower bound [fraction_reaction]. S-Adenosyl-L-methionine:L-methionine S-methyltransferase (EC 2.1.1.12), encoded by agitata_NZ_KI912532_1_654248_653067.

Inositol Metabolism
- CoA0 + 3-Oxopropanoate0 + NAD0 => Acetyl-CoA0 + CO20 + NADH0 in the agitata_c. 3-Oxopropanoate:NAD+ oxidoreductase (decarboxylating, CoA-acetylating) (EC 1.2.1.18), encoded by agitata_NZ_KI912532_1_1338042_1336603 or agitata_NZ_KI912532_1_1972421_1970919. Closed in the default model.

Glyoxylate Metabolism
- Glycolate0 [agitata_c] + NAD0 [agitata_c] + 0.01 agitata_GLYCLTDx_agitata_c upper bound [fraction_reaction] => Glyoxalate0 [agitata_c] + H+0 [agitata_c] + NADH0 [agitata_c]. Glycolate:NAD+ oxidoreductase (EC 1.1.1.29), encoded by agitata_NZ_KI912532_1_240290_239343.
- Glycerate0 [agitata_c] + NAD0 [agitata_c] + 0.01 agitata_HOXPRm_agitata_c upper bound [fraction_reaction] <=> Tartronate semialdehyde0 [agitata_c] + H+0 [agitata_c] + NADH0 [agitata_c] + 0.01 agitata_HOXPRm_agitata_c lower bound [fraction_reaction]. (R)-Glycerate:NAD+ oxidoreductase (EC 1.1.1.60), encoded by agitata_NZ_KI912532_1_1814170_1815024.

Glutamate metabolism;Glutathione metabolism
- ATP0 [agitata_c] + L-Cysteine0 [agitata_c] + L-Glutamate0 [agitata_c] + 0.01 agitata_GCL_agitata_c upper bound [fraction_reaction] => ADP0 [agitata_c] + gamma-Glutamylcysteine0 [agitata_c] + H+0 [agitata_c] + Phosphate0 [agitata_c]. L-glutamate:L-cysteine gamma-ligase (ADP-forming) (EC 6.3.2.2), encoded by agitata_NZ_KI912532_1_3031204_3030086.

beta-alanine biosynthesis II
- ATP0 [agitata_c] + CoA0 [agitata_c] + Propionate0 [agitata_c] + 0.01 agitata_rxn00674_agitata_c0_agitata_c upper bound [fraction_reaction] => AMP0 [agitata_c] + H+0 [agitata_c] + Propionyl-CoA0 [agitata_c] + PPi0 [agitata_c]. Propanoate:CoA ligase (AMP-forming) (EC 6.2.1.17), encoded by agitata_NZ_KI912532_1_2342188_2344128 or agitata_NZ_KI912532_1_2902659_2904281 or agitata_NZ_KI912532_1_3363328_3361451.

Carbon fixation
- Glyceraldehyde3-phosphate0 + NADP0 + Phosphate0 => 1,3-Bisphospho-D-glycerate0 + H+0 + NADPH0 in the agitata_c. D-glyceraldehyde-3-phosphate:NADP+ oxidoreductase (phosphorylating) (EC 1.2.1.13), encoded by agitata_NZ_KI912532_1_317115_318116 or agitata_NZ_KI912532_1_318216_319199. Closed in the default model.

Carbon fixation in photosynthetic organisms
- D-fructose-6-phosphate0 [agitata_c] + Glyceraldehyde3-phosphate0 [agitata_c] + 0.01 agitata_rxn00785_agitata_c0_agitata_c upper bound [fraction_reaction] <=> D-Erythrose4-phosphate0 [agitata_c] + D-Xylulose5-phosphate0 [agitata_c] + 0.01 agitata_rxn00785_agitata_c0_agitata_c lower bound [fraction_reaction]. D-Fructose 6-phosphate:D-glyceraldehyde-3-phosphate glycolaldehyde transferase (EC 2.2.1.1), encoded by agitata_NZ_KI912532_1_315123_317075.

Polyamine metabolism
- N-Carbamoylputrescine0 [agitata_c] + H2O0 [agitata_c] + 2 H+0 [agitata_c] + 0.01 agitata_CMPA_agitata_c upper bound [fraction_reaction] => CO20 [agitata_c] + NH30 [agitata_c] + Putrescine0 [agitata_c]. N-Carbamoylputrescine amidohydrolase (EC 3.5.1.53), encoded by agitata_NZ_KI912532_1_1831472_1832281.
- H+0 [agitata_c] + Ornithine0 [agitata_c] + 0.01 agitata_ORDCh_agitata_c upper bound [fraction_reaction] => CO20 [agitata_c] + Putrescine0 [agitata_c]. L-ornithine carboxy-lyase (putrescine-forming) (EC 4.1.1.17), no gene assigned.

Murein Recycling
- N-Acetyl-D-glucosamine0 [agitata_c] + ATP0 [agitata_c] + 0.01 agitata_ACGAMK_agitata_c upper bound [fraction_reaction] => N-Acetyl-D-glucosamine 6-phosphate0 [agitata_c] + ADP0 [agitata_c] + H+0 [agitata_c]. ATP:N-acetyl-D-glucosamine 6-phosphotransferase (EC 2.7.1.59), encoded by agitata_NZ_KI912532_1_839601_840488.
- L-alanine-L-glutamate0 [agitata_c] + H2O0 [agitata_c] + 0.01 agitata_LALGP_agitata_c upper bound [fraction_reaction] <=> L-Alanine0 [agitata_c] + L-Glutamate0 [agitata_c] + 0.01 agitata_LALGP_agitata_c lower bound [fraction_reaction]. RXN0-6981.c (EC 3.4.13.18), encoded by agitata_NZ_KI912532_1_2873919_2872486.

Aromatic Compound degradation
- p-Hydroxybenzaldehyde0 [agitata_c] + H2O0 [agitata_c] + NAD0 [agitata_c] + 0.01 agitata_VNDH_2_agitata_c upper bound [fraction_reaction] <=> 4-Hydroxybenzoate0 [agitata_c] + 2 H+0 [agitata_c] + NADH0 [agitata_c] + 0.01 agitata_VNDH_2_agitata_c lower bound [fraction_reaction]. 4-hydroxybenzaldehyde:NAD+ oxidoreductase (EC 1.2.1.28), encoded by agitata_NZ_KI912532_1_1338042_1336603 or agitata_NZ_KI912532_1_1972421_1970919.
- Benzaldehyde0 [agitata_c] + H2O0 [agitata_c] + NAD0 [agitata_c] + 0.01 agitata_BZDH_agitata_c upper bound [fraction_reaction] <=> Benzoate0 [agitata_c] + 2 H+0 [agitata_c] + NADH0 [agitata_c] + 0.01 agitata_BZDH_agitata_c lower bound [fraction_reaction]. Benzaldehyde:NAD+ oxidoreductase (EC 1.2.1.29), encoded by agitata_NZ_KI912532_1_1338042_1336603 or agitata_NZ_KI912532_1_1972421_1970919.

Synthesis and degradation of ketone bodies
- HMG-CoA0 [agitata_c] + 0.01 agitata_rxn00991_agitata_c0_agitata_c upper bound [fraction_reaction] => Acetoacetate0 [agitata_c] + Acetyl-CoA0 [agitata_c]. (S)-3-hydroxy-3-methylglutaryl-CoA acetoacetate-lyase (acetyl-CoA-forming) (EC 4.1.3.4), encoded by agitata_NZ_KI912532_1_793776_794672.

Xylose Metabolism
- NADP0 [agitata_c] + Xylitol0 [agitata_c] + 0.01 agitata_XYLR_agitata_c upper bound [fraction_reaction] <=> H+0 [agitata_c] + NADPH0 [agitata_c] + Xylose0 [agitata_c] + 0.01 agitata_XYLR_agitata_c lower bound [fraction_reaction]. xylitol:NADP+ oxidoreductase (EC 1.1.1.21, 1.1.1.139), encoded by agitata_NZ_KI912532_1_2258826_2259962.

Purine catabolism
- H2O0 [agitata_c] + HYXN0 [agitata_c] + O20 [agitata_c] + 0.01 agitata_XAO2_agitata_c upper bound [fraction_reaction] => H2O20 [agitata_c] + XAN0 [agitata_c]. Hypoxanthine:oxygen oxidoreductase (EC 1.17.3.2, 1.1.3.22), encoded by agitata_NZ_KI912532_1_3043140_3045284.

Glycine, serine, alanine, and threonine metabolism
- L-Homoserine0 + NAD0 => L-Aspartate4-semialdehyde0 + H+0 + NADH0 in the agitata_c. L-Homoserine:NAD+ oxidoreductase (EC 1.1.1.3), encoded by agitata_NZ_KI912532_1_2810949_2809642. Closed in the default model.

Glycine, serine and threonine metabolism;Lysine biosynthesis
- L-Homoserine0 [agitata_c] + NADP0 [agitata_c] + 0.01 agitata_HSDH_agitata_c upper bound [fraction_reaction] <=> L-Aspartate4-semialdehyde0 [agitata_c] + H+0 [agitata_c] + NADPH0 [agitata_c] + 0.01 agitata_HSDH_agitata_c lower bound [fraction_reaction]. L-homoserine:NADP+ oxidoreductase (EC 1.1.1.3), encoded by agitata_NZ_KI912532_1_2810949_2809642.

Methionine metabolism;Urea cycle and metabolism of amino groups
- S-Adenosylmethioninamine0 [agitata_c] + Putrescine0 [agitata_c] + 0.01 agitata_APAPTm_agitata_c upper bound [fraction_reaction] <=> 5-Methylthioadenosine0 [agitata_c] + H+0 [agitata_c] + Spermidine0 [agitata_c] + 0.01 agitata_APAPTm_agitata_c lower bound [fraction_reaction]. S-adenosylmethioninamine:putrescine 3-aminopropyltransferase (EC 2.5.1.16), encoded by agitata_NZ_KI912532_1_1346799_1348259.

Urea cycle and metabolism of amino groups
- 4-Aminobutanal0 + H2O0 + NADP0 => GABA0 + 2 H+0 + NADPH0 in the agitata_c. 4-Aminobutyraldehyde:NAD+ oxidoreductase (EC 1.2.1.3, 1.1.1.70), encoded by agitata_NZ_KI912532_1_1338042_1336603 or agitata_NZ_KI912532_1_1972421_1970919. Closed in the default model.
- Homocarnosine0 [agitata_c] + H2O0 [agitata_c] + 0.01 agitata_AABHH_agitata_c upper bound [fraction_reaction] <=> GABA0 [agitata_c] + L-Histidine0 [agitata_c] + 0.01 agitata_AABHH_agitata_c lower bound [fraction_reaction]. alpha-Aminobutyryl histidine hydrolase (EC 3.4.13.18), encoded by agitata_NZ_KI912532_1_2873919_2872486.

VITAMIN A METABOLISM
- NAD0 [agitata_c] + Retinol0 [agitata_c] + 0.01 agitata_RDH1_agitata_c upper bound [fraction_reaction] <=> H+0 [agitata_c] + NADH0 [agitata_c] + Retinal0 [agitata_c] + 0.01 agitata_RDH1_agitata_c lower bound [fraction_reaction]. retinol:NAD+ oxidoreductase (EC 1.1.1.1), encoded by agitata_NZ_KI912532_1_1578478_1579611.
- H2O0 [agitata_c] + NAD0 [agitata_c] + Retinal0 [agitata_c] + 0.01 agitata_RADH_agitata_c upper bound [fraction_reaction] <=> 2 H+0 [agitata_c] + NADH0 [agitata_c] + Tretin M0 [agitata_c] + 0.01 agitata_RADH_agitata_c lower bound [fraction_reaction]. retinal:NAD+ oxidoreductase (EC 1.2.1.36), encoded by agitata_NZ_KI912532_1_1338042_1336603 or agitata_NZ_KI912532_1_1972421_1970919.

L-lysine biosynthesis I
- L-Aspartate4-semialdehyde0 [agitata_c] + Pyruvate0 [agitata_c] + 0.01 agitata_rxn01644_agitata_c0_agitata_c upper bound [fraction_reaction] => (2S,4S)-4-Hydroxy-2,3,4,5-tetrahydrodipicolinate0 [agitata_c] + H2O0 [agitata_c] + H+0 [agitata_c]. L-Aspartate-4-semialdehyde hydro-lyase (adding pyruvate and cyclizing) (EC 4.3.3.7, 4.2.1.52), encoded by agitata_NZ_KI912532_1_1894565_1895437.

Nucleotides and nucleic acids
- Nebularine0 [agitata_c] + Phosphate0 [agitata_c] + 0.01 agitata_PUNP8_agitata_c upper bound [fraction_reaction] <=> Purine0 [agitata_c] + Ribose 1-phosphate0 [agitata_c] + 0.01 agitata_PUNP8_agitata_c lower bound [fraction_reaction]. purine-nucleoside:phosphate ribosyltransferase (EC 2.4.2.1), encoded by agitata_NZ_KI912532_1_2317037_2317753.

1 2 Propanediol Catabolism
- H+0 [agitata_c] + NADH0 [agitata_c] + Propanal0 [agitata_c] + 0.01 agitata_ALCD3_agitata_c upper bound [fraction_reaction] <=> NAD0 [agitata_c] + Optal0 [agitata_c] + 0.01 agitata_ALCD3_agitata_c lower bound [fraction_reaction]. Propane-1,3-diol:NAD+ 1-oxidoreductase (EC 1.1.1.202), encoded by agitata_NZ_KI912532_1_1578478_1579611.

Calvin cycle/Pentose phosphate pathway
- (R)-S-Lactoylglutathione0 [agitata_c] + 0.01 agitata_GLYOX_1_agitata_c upper bound [fraction_reaction] <=> GSH0 [agitata_c] + 2-Oxopropanal0 [agitata_c] + 0.01 agitata_GLYOX_1_agitata_c lower bound [fraction_reaction]. (R)-S-Lactoylglutathione methylglyoxal-lyase (isomerizing) (EC 4.4.1.5), encoded by agitata_NZ_KI912532_1_1650550_1650173.

Alternate Carbon and Nitrogen source, Amines and Polyamines Metabolism
- Betaine aldehyde0 [agitata_c] + H2O0 [agitata_c] + NADP0 [agitata_c] + 0.01 agitata_BETALDHy_agitata_c upper bound [fraction_reaction] => BET0 [agitata_c] + 2 H+0 [agitata_c] + NADPH0 [agitata_c]. p-Cumic alcohol:NADP+ oxidoreductase (EC 1.2.1.8), encoded by agitata_NZ_KI912532_1_1338042_1336603 or agitata_NZ_KI912532_1_1972421_1970919.

Gluconeogenesis
- Acetyl-CoA0 [agitata_c] + Dihydrolipoamide0 [agitata_c] + 0.01 agitata_PDHbr_agitata_c upper bound [fraction_reaction] <=> S-Acetyldihydrolipoamide0 [agitata_c] + CoA0 [agitata_c] + 0.01 agitata_PDHbr_agitata_c lower bound [fraction_reaction]. acetyl-CoA:enzyme N6-(dihydrolipoyl)lysine S-acetyltransferase (EC 2.3.1.12), encoded by agitata_NZ_KI912532_1_453056_454255.

Complex Alcohol Metabolism
- 2-phenylethanol0 [agitata_c] + NAD0 [agitata_c] + 0.01 agitata_ALCD25xi_agitata_c upper bound [fraction_reaction] <=> H+0 [agitata_c] + NADH0 [agitata_c] + alpha-Tolualdehyde0 [agitata_c] + 0.01 agitata_ALCD25xi_agitata_c lower bound [fraction_reaction]. Phenylethylalcohol:NAD+ oxidoreductase (EC 1.1.1.1), encoded by agitata_NZ_KI912532_1_1578478_1579611.

Aromatic Acid Breakdown
- 4-Hydroxyphenylacetaldehyde0 [agitata_c] + H2O0 [agitata_c] + NAD0 [agitata_c] + 0.01 agitata__4HALDD_agitata_c upper bound [fraction_reaction] => 4-Hydroxyphenylacetate0 [agitata_c] + 2 H+0 [agitata_c] + NADH0 [agitata_c]. 4-Hydroxyphenylacetaldehyde:NAD+ oxidoreductase (EC 1.2.1.29), encoded by agitata_NZ_KI912532_1_1338042_1336594 or agitata_NZ_KI912532_1_1972421_1970919.
- Protocatechuatealdehyde0 [agitata_c] + H2O0 [agitata_c] + NAD0 [agitata_c] + 0.01 agitata__34DHALDD_agitata_c upper bound [fraction_reaction] <=> Homoprotocatechuate0 [agitata_c] + 2 H+0 [agitata_c] + NADH0 [agitata_c] + 0.01 agitata__34DHALDD_agitata_c lower bound [fraction_reaction]. 3,4-Dihydroxyphenylacetaldehyde:NAD+ oxidoreductase (EC 1.2.1.29), encoded by agitata_NZ_KI912532_1_1338042_1336603 or agitata_NZ_KI912532_1_1972421_1970919.

Cyanoamino acid metabolism
- HCN0 [agitata_c] + L-Cysteine0 [agitata_c] + 0.01 agitata_rxn02041_agitata_c0_agitata_c upper bound [fraction_reaction] <=> L-3-Cyanoalanine0 [agitata_c] + H2S0 [agitata_c] + H+0 [agitata_c] + 0.01 agitata_rxn02041_agitata_c0_agitata_c lower bound [fraction_reaction]. Cysteine hydrogen-sulfide-lyase (adding HCN) (EC 4.4.1.9), no gene assigned.
- HCN0 [agitata_c] + L-Cysteine0 [agitata_c] + 0.01 agitata_rxn02516_agitata_c0_agitata_c upper bound [fraction_reaction] => L-3-Cyanoalanine0 [agitata_c] + H2S0 [agitata_c] + H+0 [agitata_c]. L-cysteine hydrogen-sulfide-lyase (adding HCN) (EC 4.4.1.9), no gene assigned.

Amino acids and related molecules
- H2O0 [agitata_c] + D-O-Phosphoserine0 [agitata_c] + 0.01 agitata_PSP_D_agitata_c upper bound [fraction_reaction] => Phosphate0 [agitata_c] + D-Serine0 [agitata_c]. D-O-Phosphoserine phosphohydrolase (EC 3.1.3.3), encoded by agitata_NZ_KI912532_1_2511929_2511279.

Cofactor and Prosthetic Group Biosynthesis, Pantothenate and CoA Biosynthesis
- ATP0 [agitata_c] + Phosphopantetheine0 [agitata_c] + 0.01 agitata_APPAT_agitata_c upper bound [fraction_reaction] <=> Dephospho-CoA0 [agitata_c] + PPi0 [agitata_c] + 0.01 agitata_APPAT_agitata_c lower bound [fraction_reaction]. ATP:pantetheine-4'-phosphate adenylyltransferase (EC 2.7.7.3), encoded by agitata_NZ_KI912532_1_1358816_1358352.

CoA Catabolism
- Dephospho-CoA0 [agitata_c] + H2O0 [agitata_c] + 0.01 agitata_DPCOAPP_agitata_c upper bound [fraction_reaction] => AMP0 [agitata_c] + 2 H+0 [agitata_c] + Phosphopantetheine0 [agitata_c]. Dephospho-CoA nucleotidohydrolase (EC 3.6.1.9, 3.6.1.12, 3.6.1.65), encoded by agitata_NZ_KI912532_1_3502391_3501948 or agitata_NZ_KI912532_1_676148_675546.

Lysine degradation
- 4-Trimethylammoniobutanal0 [agitata_c] + H2O0 [agitata_c] + NAD0 [agitata_c] + 0.01 agitata_rxn02350_agitata_c0_agitata_c upper bound [fraction_reaction] <=> gamma-butyrobetaine0 [agitata_c] + 2 H+0 [agitata_c] + NADH0 [agitata_c] + 0.01 agitata_rxn02350_agitata_c0_agitata_c lower bound [fraction_reaction]. 4-Trimethylammoniobutanal:NAD+ 1-oxidoreductase (EC 1.2.1.47), encoded by agitata_NZ_KI912532_1_1338042_1336603 or agitata_NZ_KI912532_1_1972421_1970919.

Proline Metabolism
- L-Glutamate5-semialdehyde0 [agitata_c] + 0.01 agitata_G5SADrm_agitata_c upper bound [fraction_reaction] => 3,4-Dihydro-2H-Pyrrole-2arboxylate0 [agitata_c] + H2O0 [agitata_c] + H+0 [agitata_c]. R03314, no gene assigned.

Fatty acid elongation in mitochondria
- H+0 [agitata_c] + NADPH0 [agitata_c] + (2E)-Octenoyl-CoA0 [agitata_c] + 0.01 agitata_ACOAR3m_agitata_c lower bound [fraction_reaction] => NADP0 [agitata_c] + Octanoyl-CoA0 [agitata_c]. trans-Oct-2-enoyl-CoA reductase (EC 1.3.1.8), encoded by agitata_NZ_KI912532_1_786535_787662.
- H+0 [agitata_c] + NADPH0 [agitata_c] + (2E)-Tetradecenoyl-CoA0 [agitata_c] + 0.01 agitata_ACOAR6m_agitata_c lower bound [fraction_reaction] => NADP0 [agitata_c] + Myristoyl-CoA0 [agitata_c]. trans-Tetradec-2-enoyl-CoA reductase (EC 1.3.1.8), encoded by agitata_NZ_KI912532_1_786535_787662.

oleate beta-oxidation (isomerase-dependent, yeast)
- (3Z)-Dodecenoyl-CoA0 [agitata_c] + 0.01 agitata_rxn02869_agitata_c0_agitata_c upper bound [fraction_reaction] <=> (2E)-Dodecenoyl-CoA0 [agitata_c] + H+0 [agitata_c] + 0.01 agitata_rxn02869_agitata_c0_agitata_c lower bound [fraction_reaction]. 3-cis-Dodecenoyl-CoA delta3-cis-delta2-trans-isomerase (EC 5.3.3.8), encoded by agitata_NZ_KI912532_1_2270378_2272243.

Purine metabolism (De novo)
- ATP0 [agitata_c] + Glycine0 [agitata_c] + 5-Phosphoribosylamine0 [agitata_c] + 0.01 agitata_PPRGL_agitata_c upper bound [fraction_reaction] => ADP0 [agitata_c] + GAR0 [agitata_c] + H+0 [agitata_c] + Phosphate0 [agitata_c]. 5-Phospho-D-ribosylamine:glycine ligase (ADP-forming) (EC 6.3.4.13, 6.3.1.3), encoded by agitata_NZ_KI912532_1_1440864_1439590.

TETRAHYDROBIOPTERIN METABOLISM
- 2,5-Diaminopyrimidine nucleoside triphosphate0 [agitata_c] + 0.01 agitata_r0777_agitata_c upper bound [fraction_reaction] <=> 2,5-Diamino-6-(5'-triphosphoryl-3',4'-trihydroxy-2'-oxopentyl)- amino-4-oxopyrimidine0 [agitata_c] + 0.01 agitata_r0777_agitata_c lower bound [fraction_reaction]. 2,5-Diaminopyrimidine nucleoside triphosphate mutase (EC 3.5.4.16), encoded by agitata_NZ_KI912532_1_3434275_3435048 or agitata_NZ_KI912532_1_389868_389116.
- 2,5-Diamino-6-(5'-triphosphoryl-3',4'-trihydroxy-2'-oxopentyl)- amino-4-oxopyrimidine0 [agitata_c] + 0.01 agitata_r0708_agitata_c lower bound [fraction_reaction] => 7,8-Dihydroneopterin 3'-triphosphate0 [agitata_c] + H2O0 [agitata_c]. 2-Amino-4-hydroxy-6-(erythro-1,2,3-trihydroxypropyl) dihydropteridine triphosphate hydrolase (EC 3.5.4.16), encoded by agitata_NZ_KI912532_1_3434275_3435048 or agitata_NZ_KI912532_1_389868_389116.

Quinone Biosynthesis
- 3-Hexaprenyl-4,5-dihydroxybenzoate0 [agitata_c] + S-Adenosyl-L-methionine0 [agitata_c] + 0.01 agitata__3DH5HPBMTm_agitata_c upper bound [fraction_reaction] <=> 3-Hexaprenyl-4-hydroxy-5-methoxybenzoate0 [agitata_c] + S-Adenosyl-homocysteine0 [agitata_c] + H+0 [agitata_c] + 0.01 agitata__3DH5HPBMTm_agitata_c lower bound [fraction_reaction]. S-adenosyl-L-methionine:3-hexaprenyl-4,5-dihydroxylate O-methyltransferase (EC 2.1.1.114), encoded by agitata_NZ_KI912532_1_3338624_3339340.

Lipids
- Acetyl-CoA0 [agitata_c] + Decanoyl-CoA0 [agitata_c] + 0.01 agitata_ACACT5r_1_agitata_c upper bound [fraction_reaction] <=> 3-Oxododecanoyl-CoA0 [agitata_c] + CoA0 [agitata_c] + 0.01 agitata_ACACT5r_1_agitata_c lower bound [fraction_reaction]. Decanoyl-CoA:acetyl-CoA C-acyltransferase (EC 2.3.1.16), encoded by agitata_NZ_KI912532_1_2268105_2269373.

Caprolactam degradation
- 6-Hydroxyhexanoate0 [agitata_c] + NADP0 [agitata_c] + 0.01 agitata_rxn03546_agitata_c0_agitata_c upper bound [fraction_reaction] <=> 6-Oxohexanoate0 [agitata_c] + H+0 [agitata_c] + NADPH0 [agitata_c] + 0.01 agitata_rxn03546_agitata_c0_agitata_c lower bound [fraction_reaction]. 6-Hydroxyhexanoate:NADP+ oxidoreductase (EC 1.1.1.2), encoded by agitata_NZ_KI912532_1_2258826_2259962.
- 6-Oxohexanoate0 [agitata_c] + H2O0 [agitata_c] + NADP0 [agitata_c] + 0.01 agitata_rxn03455_agitata_c0_agitata_c upper bound [fraction_reaction] <=> Adipate0 [agitata_c] + 2 H+0 [agitata_c] + NADPH0 [agitata_c] + 0.01 agitata_rxn03455_agitata_c0_agitata_c lower bound [fraction_reaction]. 6-oxohexanoate:NADP oxidoreductase (EC 1.2.1.4), encoded by agitata_NZ_KI912532_1_1338042_1336603 or agitata_NZ_KI912532_1_1972421_1970919.